One subsystem of target_model_Cluster24_nrps (kaist-sbml/gem), a genome-scale metabolic model of an organism or community that the file does not name: 4 reactions and 15 genes.

- 5-Phenyl-1,3-oxazinane-2,4-dione + NADH + H+ <-> NAD+ + 4-Hydroxy-5-phenyltetrahydro-1,3-oxazin-2-one in the cytoplasm. 4-hydroxy-5-phenyltetrahydro-1,3-oxazin-2-one:NAD+ oxidoreductase, encoded by SVEN_RS09820.
- 3-Carbamoyl-2-phenylpropionaldehyde + NADH + H+ <-> 2-Phenyl-1,3-propanediol + NAD+ in the cytoplasm. 2-phenyl-1,3-propanediol monocarbamate:NAD+ oxidoreductase, encoded by SVEN_RS09820.
- Reduced glutathione + Aldophosphamide <-> 4-Glutathionyl + H2O in the cytoplasm. 4-glutathionyl cyclophosphamide hydrolase, encoded by SVEN_RS06425 or SVEN_RS05560 or SVEN_RS08285 or SVEN_RS29325 or SVEN_RS29785 or SVEN_RS07410 or SVEN_RS02045 or SVEN_RS19065 or SVEN_RS20090 or SVEN_RS30950 or SVEN_RS08445 or SVEN_RS19925 or SVEN_RS00660 or SVEN_RS11900.
- NADH + Aldophosphamide + H+ <-> Alcophosphamide + NAD+ in the cytoplasm. alcophosphamide:NAD+ oxidoreductase, encoded by SVEN_RS09820.

Subsystem: Drug metabolism - cytochrome P450